bin_41 (msysbio/microbetag): Tyrosine metabolism
Organism: an organism or community that the file does not name
4 reactions and 7 genes.
The model file names no subsystems; reactions are grouped by the subsystem or pathway that their identifiers have in BiGG, VMH, KEGG or MetaCyc, so a group may be only a fragment of its pathway.

reaction | equation | compartment | EC | gene rule | PMID
L-tyrosine carboxy-lyase (tyramine-forming) | L-Tyrosine + H+ → Tyramine + CO2 | cytosol | 4.1.1.25, 4.1.1.28 | bin_41.peg.5178 or bin_41.peg.1646 | -
3,4-Dihydroxy-L-phenylalanine carboxy-lyase | L-Dopa + H+ → Dopamine + CO2 | cytosol | 4.1.1.25, 4.1.1.28 | bin_41.peg.5178 or bin_41.peg.1646 | -
Homogentisate:oxygen 1,2-oxidoreductase (decyclizing) | Homogentisate + O2 → 4-Maleylacetoacetate + H+ | cytosol | 1.13.11.5 | bin_41.peg.824 | -
4-fumarylacetoacetate fumarylhydrolase | H+ + Fumarate + Acetoacetate ⇌ Fumarylacetoacetate + H2O | cytosol | 3.7.1.2 | bin_41.peg.1137 or bin_41.peg.611 or bin_41.peg.4854 or bin_41.peg.1647 | -